One subsystem of iCB925 (desmondlun/MOST), a genome-scale metabolic model of an organism or community that the file does not name: 14 reactions and 10 genes.

- ctp + h + pa_CB => cdpdag_CB + ppi in the cytoplasm. CDS_CB, encoded by Cbei_1193.
- cdpdag_CB + pg_CB => clpn_CB + cmp + h in the cytoplasm. CLPNS2_CB, encoded by Cbei_4589.
- 2 pg_CB <=> clpn_CB + glyc in the cytoplasm. CLPNS_CB, encoded by Cbei_4589.
- cdpdag_CB + glyc3p <=> cmp + h + pgp_CB in the cytoplasm. PGSA_CB, encoded by Cbei_1215 or Cbei_3473.
- h2o + pgp_CB => pg_CB + pi in the cytoplasm. PGPP_CB, no gene assigned.
- g3pc + h2o => chol + glyc3p + h in the cytoplasm. Glycerophosphodiester phosphodiesterase (Glycerophosphocholine) (EC 3.1.4.46), encoded by Cbei_4720.
- ctp + glyc3p + h => cdpglyc + ppi in the cytoplasm. Glycerol-3-phosphate cytidylyltransferase (EC 2.7.7.39), encoded by Cbei_4338.
- fad + glyc3p => dhap + fadh2 in the cytoplasm. G3PD3, encoded by Cbei_4508.
- dhap + h + nadh => glyc3p + nad in the cytoplasm. Glycerol-3-phosphate dehydrogenase (NAD) (EC 1.1.1.8, 1.1.1.94), encoded by Cbei_1135 or Cbei_2503.
- glyc3p + q8 => dhap + q8h2 in the cytoplasm. Glycerol-3-phosphate dehydrogenase (ubiquinone-8) (EC 1.1.99.5), encoded by Cbei_4508.
- dhap + h + nadph => glyc3p + nadp in the cytoplasm. Glycerol-3-phosphate dehydrogenase (NADP) (EC 1.1.1.94), encoded by Cbei_1135 or Cbei_2503.
- g3pe + h2o => etha + glyc3p + h in the cytoplasm. Glycerophosphodiester phosphodiesterase (Glycerophosphoethanolamine) (EC 3.1.4.46), encoded by Cbei_4720.
- 3mop + coa + nad => 2mbcoa + co2 + nadh in the cytoplasm. 2-oxoisovalerate dehydrogenase (acylating; 3-methyl-2-oxopentanoate) (EC 1.2.1, 1.2.1.25), encoded by Cbei_0546.
- amet + pe_CB => ahcys + h + pme_CB in the cytoplasm. PETOHM_CB, no gene assigned.

Genes: Cbei_1193, Cbei_4589, Cbei_4338, Cbei_1135, Cbei_2503, Cbei_4508, Cbei_4720, Cbei_0546, Cbei_1215, Cbei_3473

Subsystem: Glycerophospholipid metabolism